Atrazine degradation in Lacticaseibacillus pantheris DSM 15945 = JCM 12539 = NBRC 106106
Subsystem of Lactobacillus pantheris DSM 15945 = JCM 12539 = NBRC 106106 (Tjmoutinho/Lactobacillus), a genome-scale metabolic model of Lacticaseibacillus pantheris DSM 15945 = JCM 12539 = NBRC 106106. It holds 4 reactions and 3 genes.
The model file names no subsystems; reactions are grouped by the subsystem or pathway that their identifiers have in BiGG, VMH, KEGG or MetaCyc, so a group may be only a fragment of its pathway.

reaction | equation | compartment | EC | gene rule | PMID
rxn04779 | H2O + H+ + Cyromazine <=> NH3 + N-Cyclopropylammeline | cytosol | 3.5.4.- | 1423783_._4_._peg_._1899 | -
rxn04780 | H2O + H+ + N-Cyclopropylammeline <=> NH3 + N-Cyclopropylammelide | cytosol | 3.5.4.- | 1423783_._4_._peg_._1899 | -
rxn04781 | H2O + H+ + N-Cyclopropylammelide <=> Cyanuric acid + Cyclopropylamine | cytosol | 3.5.4.- | 1423783_._4_._peg_._1899 | -
biuret amidohydrolase | H2O + Biuret <=> NH3 + Allophanate | cytosol | 3.5.1.84 | 1423783_._4_._peg_._1778 or 1423783_._4_._peg_._691 | -

Genes: 1423783_._4_._peg_._1899, 1423783_._4_._peg_._1778, 1423783_._4_._peg_._691